AGORA2 Lactococcus lactis subsp cremoris SK11: Glycolysis/gluconeogenesis
Organism: Lactococcus lactis subsp cremoris SK11
28 reactions and 32 genes.
Reactions are grouped by the subsystem they have in other AGORA2 strains.

1. 6-phospho-beta-glucosidase (6PHBG), EC 3.2.1.86
   H2O + Salicin 6-phosphate → 2-(Hydroxymethyl)phenol + D-Glucose 6-phosphate  (cytoplasm)
   Genes: LACR_RS00890 or LACR_RS04190 or LACR_RS02275 or LACR_RS07880

2. alpha-D-Glucose 6-phosphate ketol-isomerase (G6PI), EC 5.3.1.9
   D-Glucose 6-phosphate ⇌ beta-D-glucose 6-phosphate  (cytoplasm)
   Genes: LACR_RS11955

3. beta-D-Glucose 6-phosphate ketol-isomerase (G6PI3), EC 5.3.1.9
   beta-D-glucose 6-phosphate ⇌ D-Fructose 6-phosphate  (cytoplasm)
   Genes: LACR_RS11955

4. Phosphofructokinase (PFK), EC 2.7.1.11
   ATP + D-Fructose 6-phosphate → ADP + D-Fructose 1,6-bisphosphate + H+  (cytoplasm)
   Genes: LACR_RS07020

5. Fructose-Bisphosphate Aldolase (FBA), EC 4.1.2.13
   D-Fructose 1,6-bisphosphate ⇌ Dihydroxyacetone phosphate + Glyceraldehyde 3-phosphate  (cytoplasm)
   Genes: LACR_RS10480

6. Triose-Phosphate Isomerase (TPI), EC 5.3.1.1
   Dihydroxyacetone phosphate ⇌ Glyceraldehyde 3-phosphate  (cytoplasm)
   Genes: LACR_RS05980

7. Glyceraldehyde-3-Phosphate Dehydrogenase (GAPD), EC 1.2.1.12, 1.2.1.59
   Glyceraldehyde 3-phosphate + NAD+ + phosphate ⇌ 3-Phospho-D-glyceroyl phosphate + H+ + NADH  (cytoplasm)
   Genes: LACR_RS02815 or LACR_RS12365

8. Phosphoglycerate Kinase (PGK), EC 2.7.2.3
   3-Phospho-D-glycerate + ATP ⇌ 3-Phospho-D-glyceroyl phosphate + ADP  (cytoplasm)
   Genes: LACR_RS01210

9. Glucose-6-Phosphate Isomerase (PGI), EC 5.3.1.9
   D-Glucose 6-phosphate ⇌ D-Fructose 6-phosphate  (cytoplasm)
   Genes: LACR_RS11955

10. phosphoglucomutase (PGMT2), EC 5.4.2.2
   beta D-Glucose 1-phosphate ⇌ beta-D-glucose 6-phosphate  (cytoplasm)
   Genes: LACR_RS02350

11. Phosphoglucomutase (PGMT), EC 5.4.2.2, 5.4.2.5, 5.4.2.8
   D-Glucose 1-phosphate ⇌ D-Glucose 6-phosphate  (cytoplasm)
   Genes: LACR_RS02860

12. Salicin 6 phosphate glucohydrolase (6PHBG2), EC 3.2.1.86
   H2O + Salicin 6-phosphate → 2-(Hydroxymethyl)phenol + beta-D-glucose 6-phosphate  (cytoplasm)
   Genes: LACR_RS07880 or LACR_RS02275 or LACR_RS04190 or LACR_RS00890

13. Arbutin 6-phosphate glucohydrolase (AB6PGH), EC 3.2.1.86
   Arbutin 6-phosphate + H2O → D-Glucose 6-phosphate + Hydroquinone  (cytoplasm)
   Genes: LACR_RS07880 or LACR_RS02275 or LACR_RS04190 or LACR_RS00890

14. Arbutin 6-phosphate glucohydrolase (AB6PGH2), EC 3.2.1.86
   Arbutin 6-phosphate + H2O → beta-D-glucose 6-phosphate + Hydroquinone  (cytoplasm)
   Genes: LACR_RS07880 or LACR_RS04190 or LACR_RS02275 or LACR_RS00890

15. alcohol dehydrogenase (ethanol) (ALCD2x), EC 1.1.1.1, 1.1.1.71
   Ethanol + NAD+ ⇌ Acetaldehyde + H+ + NADH  (cytoplasm)
   Genes: LACR_RS09625 or LACR_RS11890

16. 6-phospho-beta-glucosidase (BGLA1), EC 3.2.1.86
   6-Phospho-beta-D-glucosyl-(1,4)-D-glucose + H2O → D-Glucose 6-phosphate + D-glucose  (cytoplasm)
   Genes: LACR_RS02275 or LACR_RS04190 or LACR_RS07880 or LACR_RS00890

17. aldose 1-epimerase (glucose), reversible (GALM1r), EC 5.1.3.3
   beta D-glucose ⇌ D-glucose  (cytoplasm)
   Genes: LACR_RS10850

18. Hexokinase (D-Glucose:ATP) (HEX1), EC 2.7.1.1, 2.7.1.2
   ATP + D-glucose → ADP + D-Glucose 6-phosphate + H+  (cytoplasm)
   Genes: LACR_RS11160

19. Enolase (ENO), EC 4.2.1.11
   D-Glycerate 2-phosphate ⇌ H2O + Phosphoenolpyruvate  (cytoplasm)
   Genes: LACR_RS03225 or LACR_RS01370 or LACR_RS13545

20. Pyruvate Kinase (PYK), EC 2.7.1.40
   ADP + H+ + Phosphoenolpyruvate → ATP + Pyruvate  (cytoplasm)
   Genes: LACR_RS07015

21. L-Lactate Dehydrogenase (LDH_L), EC 1.1.1.27
   L-lactate + NAD+ ⇌ H+ + NADH + Pyruvate  (cytoplasm)
   Genes: LACR_RS05955 or LACR_RS02470 or LACR_RS07010 or LACR_RS02035

22. fructose-1-phosphate kinase (FRUK), EC 2.7.1.56
   ATP + D-Fructose 1-phosphate → ADP + D-Fructose 1,6-bisphosphate + H+  (cytoplasm)
   Genes: LACR_RS13175 and LACR_RS04940

23. glucose-1-phosphate adenylyltransferase (GLGC), EC 2.7.7.27
   ATP + D-Glucose 1-phosphate + H+ → ADP alpha-D-glucoside(2-) + Diphosphate  (cytoplasm)
   Genes: unknown gene and LACR_RS03475

24. ATPD-glucose 6-phosphotransferase (HEXb), EC 2.7.1.1
   ATP + beta D-glucose → ADP + beta-D-glucose 6-phosphate + H+  (cytoplasm)
   Genes: LACR_RS11160

25. pyruvate dehydrogenase (dihydrolipoamide) reversible (PDHbr), EC 2.3.1.12
   S-Acetyldihydrolipoamide + CoA ⇌ Acetyl-CoA + dihydrolipoamide  (cytoplasm)
   Genes: LACR_RS00240

26. pyruvate dehydrogenase (dihydrolipoamide dehydrogenase) (PDHc), EC 1.8.1.4
   dihydrolipoamide + NAD+ → H+ + lipoamide + NADH  (cytoplasm)
   Genes: LACR_RS00235 or LACR_RS12965

27. Phosphofructokinase (PFK_2), EC 2.7.1.11
   ATP + D-Tagatose 6-phosphate → ADP + H+ + D-Tagatose 1,6-biphosphate  (cytoplasm)
   Genes: (LACR_RS13175 and LACR_RS04940) or LACR_RS07020

28. Phosphoglycerate Mutase (PGM), EC 5.4.2.1, 5.4.2.11, 5.4.2.12
   D-Glycerate 2-phosphate ⇌ 3-Phospho-D-glycerate  (cytoplasm)
   Genes: LACR_RS01840

Genes: LACR_RS00890, LACR_RS04190, LACR_RS02275, LACR_RS07880, LACR_RS09625, LACR_RS11890, LACR_RS03225, LACR_RS01370, LACR_RS13545, LACR_RS10480, LACR_RS13175, LACR_RS04940, LACR_RS11955, LACR_RS10850, LACR_RS02815, LACR_RS12365, LACR_RS03475, LACR_RS11160, LACR_RS05955, LACR_RS02470, LACR_RS07010, LACR_RS02035, LACR_RS00240, LACR_RS00235, LACR_RS12965, LACR_RS07020, LACR_RS01210, LACR_RS01840, LACR_RS02860, LACR_RS02350, LACR_RS07015, LACR_RS05980